# Cardiolipin Biosynthesis CL(20:4(5Z,8Z,11Z,14Z)/18:2(9Z,12Z)/18:0/20:4(5Z,8Z,11Z,14Z)) (SMP0704178)

Organism: Rattus norvegicus
Category: Metabolite Pathway / Metabolic
Propagated by homology from S

## Summary
Cardiolipin (CL) is an important component of the inner mitochondrial membrane where it constitutes about 20% of the total lipid composition. It is essential for the optimal function of numerous enzymes that are involved in mitochondrial energy metabolism (Wikipedia). Cardiolipin biosynthesis occurs mainly in the mitochondria, but there also exists an alternative synthesis route for CDP-diacylglycerol that takes place in the endoplasmic reticulum. This second route may supplement this pathway. All membrane-localized enzymes are coloured dark green in the image. First, dihydroxyacetone phosphate (or glycerone phosphate) from glycolysis is used by the cytosolic enzyme glycerol-3-phosphate dehydrogenase [NAD(+)] to synthesize sn-glycerol 3-phosphate. Second, the mitochondrial outer membrane enzyme glycerol-3-phosphate acyltransferase esterifies an acyl-group to the sn-1 position of sn-glycerol 3-phosphate to form 1-acyl-sn-glycerol 3-phosphate (lysophosphatidic acid or LPA). Third, the enzyme 1-acyl-sn-glycerol-3-phosphate acyltransferase converts LPA into phosphatidic acid (PA or 1,2-diacyl-sn-glycerol 3-phosphate) by esterifying an acyl-group to the sn-2 position of the glycerol backbone. PA is then transferred to the inner mitochondrial membrane to continue cardiolipin synthesis. Fourth, magnesium-dependent phosphatidate cytidylyltransferase catalyzes the conversion of PA into CDP-diacylglycerol. Fifth, CDP-diacylglycerol--glycerol-3-phosphate 3-phosphatidyltransferase synthesizes phosphatidylglycerophosphate (PGP). Sixth, phosphatidylglycerophosphatase and protein-tyrosine phosphatase dephosphorylates PGP to form phosphatidylglycerol (PG). Last, cardiolipin synthase catalyzes the synthesis of cardiolipin by transferring a phosphatidyl group from a second CDP-diacylglycerol to PG. It requires a divalent metal cation cofactor.

## References
PMID 15057822, PMID 22673903, PMID 15489334, PMID 15632090